Phenylalanine metabolism in Clostridium botulinum A str ATCC 19397
Subsystem of AGORA2 Clostridium botulinum A str ATCC 19397, a genome-scale metabolic model of Clostridium botulinum A str ATCC 19397, version 2.01. It holds 22 reactions and 35 genes.

1. 3-deoxy-D-arabino-heptulosonate 7-phosphate synthetase, EC 4.1.2.15
   D-Erythrose 4-phosphate + H2O + Phosphoenolpyruvate => 2-Dehydro-3-deoxy-D-arabino-heptonate 7-phosphate + phosphate  (cytosol)
   Genes: g.1488.peg.190
   MetaNetX MNXR1486

2. 3-dehydroquinate synthase, EC 4.2.3.4
   2-Dehydro-3-deoxy-D-arabino-heptonate 7-phosphate => 3-Dehydroquinate + phosphate  (cytosol)
   Genes: g.1488.peg.903 or g.1488.peg.1840
   MetaNetX MNXR1594

3. 3-dehydroquinate dehydratase, irreversible, EC 4.2.1.10
   3-Dehydroquinate => 3-Dehydroshikimate + H2O  (cytosol)
   Genes: g.1488.peg.159
   MetaNetX MNXR55233

4. shikimate dehydrogenase, EC 1.1.1.25
   3-Dehydroshikimate + H+ + NADPH <=> NADP+ + Shikimate  (cytosol)
   Genes: g.1488.peg.1539
   MetaNetX MNXR55917

5. shikimate kinase, EC 2.7.1.71
   ATP + Shikimate => ADP + H+ + Shikimate 5-phosphate  (cytosol)
   Genes: 441770.6.1764_1.peg
   MetaNetX MNXR4842

6. 3-phosphoshikimate 1-carboxyvinyltransferase, EC 2.5.1.19
   Phosphoenolpyruvate + Shikimate 5-phosphate <=> 5-O-(1-Carboxyvinyl)-3-phosphoshikimate + phosphate  (cytosol)
   Genes: 441770.4.peg.1385
   MetaNetX MNXR4464

7. chorismate synthase, EC 4.2.3.5
   5-O-(1-Carboxyvinyl)-3-phosphoshikimate => chorismate + phosphate  (cytosol)
   Genes: 441770.6.2944_9.peg
   MetaNetX MNXR1160

8. chorismate mutase, EC 5.4.99.5
   chorismate => Prephenate  (cytosol)
   Genes: 441770.6.1671_11.peg
   MetaNetX MNXR1159

9. L-arogenate:2-oxoglutarate aminotransferase, EC 2.6.1.57
   L-Arogenate + Oxaloacetate <=> L-aspartate + Prephenate  (cytosol)
   Genes: 441770.6.1047_21.peg or 441770.6.1519_20.peg or 441770.6.1882_21.peg or 441770.6.1900_21.peg or 441770.6.2045_21.peg or 441770.6.2184_21.peg or 441770.6.236_21.peg or 441770.6.3008_21.peg or 441770.6.988_21_16.peg or 441770.6.988_21_16.peg
   MetaNetX MNXR8691

10. 2-hydroxy-6-ketonona-2,4-dienedioic acid hydrolase, EC 3.7.1.-
   H2O + 2-Hydroxy-6-oxonona-2,4-diene-1,9-dioate => H+ + 2-Oxopent-4-enoate + Succinate  (cytosol)
   Genes: g.1488.peg.3397
   MetaNetX MNXR71753

11. 2-hydroxy-6-ketononotrienedioate hydrolase, EC 3.7.1.14
   H2O + 2-hydroxy-6-ketononatrienedioate => Fumarate + H+ + 2-Oxopent-4-enoate  (cytosol)
   Genes: g.1488.peg.3397
   MetaNetX MNXR79300

12. Phenylalanine Transaminase, EC 2.6.1.1, 2.6.1.42, 2.6.1.5, 2.6.1.57, 2.6.1.58, 2.6.1.9
   2-Oxoglutarate + L-phenylalanine <=> L-glutamate + keto-phenylpyruvate  (cytosol)
   Genes: 441770.6.1047_21.peg or 441770.6.1519_20.peg or 441770.6.1882_21.peg or 441770.6.1900_21.peg or 441770.6.2045_21.peg or 441770.6.2184_21.peg or 441770.6.236_21.peg or 441770.6.3008_21.peg or 441770.6.988_21_16.peg or 441770.6.988_21_16.peg
   Rhea 25155; KEGG R00694; MetaNetX MNXR102631

13. indolepyruvate ferredoxin oxidoreductase (phenylpyvurate), EC 1.2.7.8
   CoA + Oxidized ferredoxin + H+ + keto-phenylpyruvate <=> CO2 + Reduced ferredoxin + phenylacetyl-CoA(4-)  (cytosol)
   Genes: 441770.6.3353.peg or 441770.6.3354.peg or 441770.6.3355.peg or 441770.6.3356.peg

14. Trans-Cinnamyl-CoA oxidoreductase, electron bifurcating
   Trans-Cinnamyl-CoA + Oxidized ferredoxin + 2 H+ + 2 NADH <=> Reduced ferredoxin + 2 NAD+ + Phenylpropanoyl-CoA  (cytosol)
   Genes: 441770.6.3218.peg or 441770.6.3219.peg or 441770.6.3220.peg

15. Phenylpropanoyl-CoA:Phenyllactate CoA-transferase
   Phenyllactate + Phenylpropanoyl-CoA <=> Phenyllactyl-CoA + Phenylpropanoate  (cytosol)
   Genes: 441770.6.3224.peg

16. Phenyllactyl-CoA dehydratase
   Phenyllactyl-CoA <=> Trans-Cinnamyl-CoA + H2O  (cytosol)
   Genes: 441770.6.3221.peg or 441770.6.3222.peg

17. Phenyllactyl-CoA synthetase
   ATP + CoA + Phenyllactate <=> ADP + phosphate + Phenyllactyl-CoA  (cytosol)
   Genes: 441770.6.3225.peg

18. phenylacetate-CoA ligase, EC 6.2.1.30
   ATP + CoA + phenylacetate <=> AMP + phenylacetyl-CoA(4-) + Diphosphate  (cytosol)

19. Phopphate phehylacetyl transferase
   phenylacetyl-CoA(4-) + phosphate <=> CoA + Phehylacetyl phosphate  (cytosol)
   Genes: 441770.6.3359.peg

20. Phenylacetate kinase, reversible
   ADP + Phehylacetyl phosphate <=> ATP + phenylacetate  (cytosol)
   Genes: 441770.6.3358.peg or 441770.6.3360.peg

21. Phenyllactate oxidoreductase, EC 1.1.1.222, 1.1.1.237
   NAD+ + Phenyllactate <=> H+ + NADH + keto-phenylpyruvate  (cytosol)
   Genes: 441770.6.3216.peg

22. L-Phenylalanine Carboxy-Lyase, EC 4.1.1.28, 4.1.1.53
   H+ + L-phenylalanine => CO2 + 2-phenylethanamine  (cytosol)
   Genes: g.1488.peg.1698
   Rhea 19720; KEGG R00699; MetaNetX MNXR102650